Cardiolipin Biosynthesis CL(18:4(6Z,9Z,12Z,15Z)/18:0/18:2(9Z,12Z)/20:2(11Z,14Z)) (SMP0219511)

Organism: Homo sapiens
Category: Metabolite Pathway / Metabolic

Description
Cardiolipin (CL) is an important component of the inner mitochondrial membrane where it constitutes about 20% of the total lipid composition. It is essential for the optimal function of numerous enzymes that are involved in mitochondrial energy metabolism (Wikipedia). Cardiolipin biosynthesis occurs mainly in the mitochondria, but there also exists an alternative synthesis route for CDP-diacylglycerol that takes place in the endoplasmic reticulum. This second route may supplement this pathway. All membrane-localized enzymes are coloured dark green in the image. First, dihydroxyacetone phosphate (or glycerone phosphate) from glycolysis is used by the cytosolic enzyme glycerol-3-phosphate dehydrogenase [NAD(+)] to synthesize sn-glycerol 3-phosphate. Second, the mitochondrial outer membrane enzyme glycerol-3-phosphate acyltransferase esterifies an acyl-group to the sn-1 position of sn-glycerol 3-phosphate to form 1-acyl-sn-glycerol 3-phosphate (lysophosphatidic acid or LPA). Third, the enzyme 1-acyl-sn-glycerol-3-phosphate acyltransferase converts LPA into phosphatidic acid (PA or 1,2-diacyl-sn-glycerol 3-phosphate) by esterifying an acyl-group to the sn-2 position of the glycerol backbone. PA is then transferred to the inner mitochondrial membrane to continue cardiolipin synthesis. Fourth, magnesium-dependent phosphatidate cytidylyltransferase catalyzes the conversion of PA into CDP-diacylglycerol. Fifth, CDP-diacylglycerol--glycerol-3-phosphate 3-phosphatidyltransferase synthesizes phosphatidylglycerophosphate (PGP). Sixth, phosphatidylglycerophosphatase and protein-tyrosine phosphatase dephosphorylates PGP to form phosphatidylglycerol (PG). Last, cardiolipin synthase catalyzes the synthesis of cardiolipin by transferring a phosphatidyl group from a second CDP-diacylglycerol to PG. It requires a divalent metal cation cofactor.

Reactions among these elements
1. Dihydroxyacetone phosphate + NADH => Glycerol 3-phosphate + NAD; enzyme: Glycerol-3-phosphate dehydrogenase [NAD(+)], cytoplasmic (GPD1)
2. Stearidonoyl-CoA + Glycerol 3-phosphate => Coenzyme A + LysoPA(18:4(6Z,9Z,12Z,15Z)/0:0); enzyme: Glycerol-3-phosphate acyltransferase (GPAM)

Proteins
Glycerol-3-phosphate dehydrogenase [NAD(+)], cytoplasmic (GPD1, P21695); 1-Acyl-sn-glycerol-3-phosphate acyltransferase epsilon (AGPAT5, Q9NUQ2); Phosphatidate cytidylyltransferase 2 (CDS2, O95674); CDP-diacylglycerol--glycerol-3-phosphate 3-phosphatidyltransferase, mitochondrial (PGS1, Q32NB8); Phosphatidylglycerophosphatase and protein-tyrosine phosphatase 1 (PTPMT1, Q8WUK0); Cardiolipin synthase (CRLS1, Q9UJA2); Glycerol-3-phosphate acyltransferase

Genes in the diagram
GPAM

Metabolites
Coenzyme A; Cytidine monophosphate; Cytidine triphosphate; Dihydroxyacetone phosphate; Glycerol 3-phosphate; Hydrogen Ion; LysoPA(18:4(6Z,9Z,12Z,15Z)/0:0); NAD; NADH; PA(18:4(6Z,9Z,12Z,15Z)/18:0); PG(16:0/16:0); Phosphate; Pyrophosphate; Stearidonoyl-CoA; Stearoyl-CoA; Water

References
PMID 16678169, PMID 21173190, PMID 22409430, PMID 16460752, PMID 24549054, PMID 7772607, PMID 14702039, PMID 17974005